Reactions with no subsystem in an organism or community that the file does not name (part 1 of 2)
Subsystem of TBhypo3219 (celawson87/reverseEcology), a genome-scale metabolic model of an organism or community that the file does not name. It holds 175 reactions and 60 genes.

1. aminopeptidase
   H2O + H+ + met-L-ala-L <-> L-Alanine + L-Methionine  (cytosol)
   Genes: TBhypo3219_CDS_1735 or TBhypo3219_CDS_2480 or TBhypo3219_CDS_1727 or TBhypo3219_CDS_1788

2. aminopeptidase
   H2O + ala-L-Thr-L <-> L-Alanine + L-Threonine  (cytosol)
   Genes: TBhypo3219_CDS_1735 or TBhypo3219_CDS_1788 or TBhypo3219_CDS_2480 or TBhypo3219_CDS_1727

3. aminopeptidase
   H2O + ala-L-glu-L <-> L-Glutamate + L-Alanine  (cytosol)
   Genes: TBhypo3219_CDS_1735 or TBhypo3219_CDS_1788 or TBhypo3219_CDS_2480 or TBhypo3219_CDS_1727

4. aminopeptidase
   H2O + gly-glu-L <-> L-Glutamate + Glycine  (cytosol)
   Genes: TBhypo3219_CDS_1735 or TBhypo3219_CDS_1788 or TBhypo3219_CDS_2480 or TBhypo3219_CDS_1727

5. 4-Hydroxy-L-glutamate:2-oxoglutarate aminotransferase, EC 2.6.1.23
   2-Oxoglutarate + 4-Hydroxy-L-glutamate <-> L-Glutamate + 4-Hydroxy-2-oxoglutarate  (cytosol)
   Genes: TBhypo3219_CDS_1761

6. 10-Formyltetrahydrofolate:L-glutamate ligase (ADP-forming), EC 6.3.2.12, 6.3.2.17
   ATP + L-Glutamate + 10-Formyltetrahydrofolate -> ADP + Phosphate + H+ + 10-Formyl-THF-L-glutamate  (cytosol)
   Genes: TBhypo3219_CDS_1484 and TBhypo3219_CDS_1484

7. aminopeptidase, EC 3.4.13.18
   H2O + gly-asp-L <-> Glycine + L-Aspartate  (cytosol)
   Genes: TBhypo3219_CDS_1735 or TBhypo3219_CDS_1788 or TBhypo3219_CDS_2480 or TBhypo3219_CDS_1727

8. Gly-Cys aminopeptidase, EC 3.4.11.2
   H2O + Gly-Cys <-> Glycine + L-Cysteine  (cytosol)
   Genes: TBhypo3219_CDS_1735 or TBhypo3219_CDS_1788 or TBhypo3219_CDS_2480 or TBhypo3219_CDS_1727

9. aminopeptidase
   H2O + gly-asn-L <-> Glycine + L-Asparagine  (cytosol)
   Genes: TBhypo3219_CDS_1735 or TBhypo3219_CDS_1788 or TBhypo3219_CDS_2480 or TBhypo3219_CDS_1727

10. Gly-Leu aminopeptidase, EC 3.4.11.2
   H2O + Gly-Leu <-> Glycine + L-Leucine  (cytosol)
   Genes: TBhypo3219_CDS_1735 or TBhypo3219_CDS_1788 or TBhypo3219_CDS_2480 or TBhypo3219_CDS_1727

11. aminopeptidase, EC 3.4.13.18
   H2O + L-alanylglycine <-> Glycine + L-Alanine  (cytosol)
   Genes: TBhypo3219_CDS_1735 or TBhypo3219_CDS_1788 or TBhypo3219_CDS_2480 or TBhypo3219_CDS_1727

12. aminopeptidase, EC 3.4.13.18
   H2O + Gly-Gln <-> Glycine + L-Glutamine  (cytosol)
   Genes: TBhypo3219_CDS_1735 or TBhypo3219_CDS_1788 or TBhypo3219_CDS_2480 or TBhypo3219_CDS_1727

13. Gly-Phe aminopeptidase, EC 3.4.11.2
   H2O + Gly-Phe <-> Glycine + L-Phenylalanine  (cytosol)
   Genes: TBhypo3219_CDS_1735 or TBhypo3219_CDS_1788 or TBhypo3219_CDS_2480 or TBhypo3219_CDS_1727

14. Gly-Try aminopeptidase, EC 3.4.11.2
   H2O + Gly-Tyr <-> Glycine + L-Tyrosine  (cytosol)
   Genes: TBhypo3219_CDS_1735 or TBhypo3219_CDS_1788 or TBhypo3219_CDS_2480 or TBhypo3219_CDS_1727

15. aminopeptidase, EC 3.4.13.18
   H2O + Gly-Met <-> Glycine + L-Methionine  (cytosol)
   Genes: TBhypo3219_CDS_1735 or TBhypo3219_CDS_1788 or TBhypo3219_CDS_2480 or TBhypo3219_CDS_1727

16. thiazole phosphate synthesis
   ATP + L-Tyrosine + L-Cysteine + 1-deoxy-D-xylulose5-phosphate -> H2O + CO2 + PPi + AMP + L-Alanine + 4-Methyl-5--2-phosphoethyl-thiazole + 4-Hydroxy-benzylalcohol  (cytosol)
   Genes: TBhypo3219_CDS_1726 and TBhypo3219_CDS_2355 and TBhypo3219_CDS_2315 and unknown genes

17. aminopeptidase, EC 3.4.13.18
   H2O + ala-L-asp-L <-> L-Alanine + L-Aspartate  (cytosol)
   Genes: TBhypo3219_CDS_1735 or TBhypo3219_CDS_1788 or TBhypo3219_CDS_2480 or TBhypo3219_CDS_1727

18. aminopeptidase, EC 3.4.13.18
   H2O + Ala-His <-> L-Alanine + L-Histidine  (cytosol)
   Genes: TBhypo3219_CDS_1735 or TBhypo3219_CDS_1788 or TBhypo3219_CDS_2480 or TBhypo3219_CDS_1727

19. aminopeptidase, EC 3.4.13.18
   H2O + Ala-Gln <-> L-Alanine + L-Glutamine  (cytosol)
   Genes: TBhypo3219_CDS_1735 or TBhypo3219_CDS_1788 or TBhypo3219_CDS_2480 or TBhypo3219_CDS_1727

20. 2-Methylpropanoyl-CoA:oxygen 2,3-oxidoreductase, EC 1.3.99.2
   O2 + 2 Isobutyryl-CoA -> 2 H2O + 2 Methacrylyl-CoA  (cytosol)
   Genes: TBhypo3219_CDS_1569

21. aldehyde dehydrogenase (glyoxylate, NAD)
   H2O + NAD + Glyoxalate <-> NADH + 2 H+ + Oxalate  (cytosol)
   Genes: TBhypo3219_CDS_1243 or TBhypo3219_CDS_1244

22. 10-methyl-trans-undec-2-enoyl-ACP:NAD+ oxidoreductase (A-specific), EC 1.3.1.0
   NADH + H+ + 10-methyl-trans-undec-2-enoyl-ACP -> NAD + 10-methyl-undecanoyl-ACP  (cytosol)
   Genes: TBhypo3219_CDS_1513

23. 10-methyl-undecanoyl-ACP:malonyl-[acyl-carrier-protein] C-acyltransferase (decarboxylating), EC 2.3.1.0
   H+ + Malonyl-acyl-carrierprotein- + 10-methyl-undecanoyl-ACP -> CO2 + ACP + 12-methyl-3-oxo-tridecanoyl-ACP  (cytosol)
   Genes: TBhypo3219_CDS_2167 and (TBhypo3219_CDS_2084 or TBhypo3219_CDS_2412)

24. 2-methylpropionyl-CoA:[acyl-carrier-protein] transferase, EC 2.3.1.0
   Isobutyryl-CoA + ACP <-> CoA + isobutyryl-ACP  (cytosol)
   Genes: TBhypo3219_CDS_2087

25. 2-methylpropionyl-ACP:malonyl-[acyl-carrier-protein] C-acyltransferase (decarboxylating), EC 2.3.1.0
   H+ + Malonyl-acyl-carrierprotein- + isobutyryl-ACP -> CO2 + ACP + 4-methyl-3-oxo-pentanoyl-ACP  (cytosol)
   Genes: TBhypo3219_CDS_2167 and (TBhypo3219_CDS_2084 or TBhypo3219_CDS_2412)

26. 13-methyl-tetra-decanoyl-ACP:[acyl-carrier-protein] transferase, EC 2.3.1.0
   CoA + 13-methyl-tetra-decanoyl-ACP <-> fa3coa + ACP  (cytosol)
   Genes: TBhypo3219_CDS_2087

27. isopentadecanoyl-glycerol-3-phosphate O-acyltransferase, EC 2.3.1.15
   Glycerol-3-phosphate + fa3coa -> CoA + 1-isopentadecanoyl-sn-glycerol 3-phosphate  (cytosol)
   Genes: unknown gene and (TBhypo3219_CDS_2422 or TBhypo3219_CDS_2421)

28. 14-methyl-hexa-decanoyl-ACP:[acyl-carrier-protein] transferase, EC 2.3.1.0
   CoA + 14-methyl-hexa-decanoyl-ACP <-> fa12coa + ACP  (cytosol)
   Genes: TBhypo3219_CDS_2087

29. anteisoheptadecanoyl-glycerol-3-phosphate O-acyltransferase, EC 2.3.1.15
   Glycerol-3-phosphate + fa12coa -> CoA + 1-anteisoheptadecanoyl-sn-glycerol 3-phosphate  (cytosol)
   Genes: unknown gene and (TBhypo3219_CDS_2422 or TBhypo3219_CDS_2421)

30. stearyl-ACP:[acyl-carrier-protein] transferase, EC 2.3.1.3
   CoA + Octodecanoyl-ACP <-> strcoa + ACP  (cytosol)
   Genes: TBhypo3219_CDS_2087

31. 3-methylbutanoyl-CoA:[acyl-carrier-protein] transferase, EC 2.3.1.0
   Isovaleryl-CoA + ACP <-> CoA + isovaleryl-ACP  (cytosol)
   Genes: TBhypo3219_CDS_2087

32. 3-methylbutanoyl-ACP:malonyl-[acyl-carrier-protein] C-acyltransferase (decarboxylating), EC 2.3.1.0
   H+ + Malonyl-acyl-carrierprotein- + isovaleryl-ACP -> CO2 + ACP + 5-methyl-3-oxo-hexanoyl-ACP  (cytosol)
   Genes: TBhypo3219_CDS_2167 and (TBhypo3219_CDS_2084 or TBhypo3219_CDS_2412)

33. 14-methyl-pentadecanoyl-ACP:[acyl-carrier-protein] transferase, EC 2.3.1.0
   CoA + 14-methyl-pentadecanoyl-ACP <-> fa6coa + ACP  (cytosol)
   Genes: TBhypo3219_CDS_2087

34. isohexadecanoyl-glycerol-3-phosphate O-acyltransferase, EC 2.3.1.15
   Glycerol-3-phosphate + fa6coa -> CoA + 1-isohexadecanoyl-sn-glycerol 3-phosphate  (cytosol)
   Genes: unknown gene and (TBhypo3219_CDS_2422 or TBhypo3219_CDS_2421)

35. 12-methyl-tridecanoyl-ACP:[acyl-carrier-protein] transferase, EC 2.3.1.0
   CoA + 12-methyl-tridecanoyl-ACP <-> fa1coa + ACP  (cytosol)
   Genes: TBhypo3219_CDS_2087

36. isotetradecanoyl-glycerol-3-phosphate O-acyltransferase, EC 2.3.1.15
   Glycerol-3-phosphate + fa1coa -> CoA + 1-isotetradecanoyl-sn-glycerol 3-phosphate  (cytosol)
   Genes: unknown gene and (TBhypo3219_CDS_2422 or TBhypo3219_CDS_2421)

37. 12-methyl-tetra-decanoyl-ACP:[acyl-carrier-protein] transferase, EC 2.3.1.0
   CoA + 12-methyl-tetra-decanoyl-ACP <-> fa4coa + ACP  (cytosol)
   Genes: TBhypo3219_CDS_2087

38. anteisopentadecanoyl-glycerol-3-phosphate O-acyltransferase, EC 2.3.1.15
   Glycerol-3-phosphate + fa4coa -> CoA + 1-anteisopentadecanoyl-sn-glycerol 3-phosphate  (cytosol)
   Genes: unknown gene and (TBhypo3219_CDS_2422 or TBhypo3219_CDS_2421)

39. 2-methylbutanoyl-CoA:[acyl-carrier-protein] transferase, EC 2.3.1.0
   2-Methylbutyryl-CoA + ACP <-> CoA + 2-methylbutyryl-ACP  (cytosol)
   Genes: TBhypo3219_CDS_2087

40. 4-methyl-3-oxo-hexanoyl-ACP:malonyl-[acyl-carrier-protein] C-acyltransferase (decarboxylating), EC 2.3.1.0
   H+ + Malonyl-acyl-carrierprotein- + 2-methylbutyryl-ACP -> CO2 + ACP + 4-methyl-3-oxo-hexanoyl-ACP  (cytosol)
   Genes: TBhypo3219_CDS_2167 and (TBhypo3219_CDS_2084 or TBhypo3219_CDS_2412)

41. tetradecanoyl-ACP:[acyl-carrier-protein] transferase
   CoA + Myristoyl-ACP <-> Myristoyl-CoA + ACP  (cytosol)
   Genes: TBhypo3219_CDS_2087

42. myristoyl-glycerol-3-phosphate O-acyltransferase, EC 2.3.1.15
   Glycerol-3-phosphate + Myristoyl-CoA -> CoA + 1-tetradecanoyl-sn-glycerol 3-phosphate  (cytosol)
   Genes: unknown gene and (TBhypo3219_CDS_2422 or TBhypo3219_CDS_2421)

43. 15-methyl-hexa-decanoyl-ACP:[acyl-carrier-protein] transferase, EC 2.3.1.0
   CoA + 15-methyl-hexa-decanoyl-ACP <-> fa11coa + ACP  (cytosol)
   Genes: TBhypo3219_CDS_2087

44. isoheptadecanoyl-glycerol-3-phosphate O-acyltransferase, EC 2.3.1.15
   Glycerol-3-phosphate + fa11coa -> CoA + 1-isoheptadecanoyl-sn-glycerol 3-phosphate  (cytosol)
   Genes: unknown gene and (TBhypo3219_CDS_2422 or TBhypo3219_CDS_2421)

45. 4-methyl-3-oxo-hexanoyl-ACP:NADP+ oxidoreductase, EC 1.1.1.0
   NADPH + H+ + 4-methyl-3-oxo-hexanoyl-ACP <-> NADP + 4-methyl-3-hydroxy-hexanoyl-ACP  (cytosol)
   Genes: TBhypo3219_CDS_2185 or TBhypo3219_CDS_1639 or TBhypo3219_CDS_2086

46. 5-methyl-3-oxo-hexanoyl-ACP:NADP+ oxidoreductase, EC 1.1.1.0
   NADPH + H+ + 5-methyl-3-oxo-hexanoyl-ACP <-> NADP + 5-methyl-3-hydroxy-hexanoyl-ACP  (cytosol)
   Genes: TBhypo3219_CDS_2185 or TBhypo3219_CDS_1639 or TBhypo3219_CDS_2086

47. 4-methyl-3-oxo-pentanoyl-ACP:NADP+ oxidoreductase, EC 1.1.1.0
   NADPH + H+ + 4-methyl-3-oxo-pentanoyl-ACP <-> NADP + 4-methyl-3-hydroxy-pentanoyl-ACP  (cytosol)
   Genes: TBhypo3219_CDS_2185 or TBhypo3219_CDS_1639 or TBhypo3219_CDS_2086

48. 12-methyl-3-oxo-tridecanoyl-ACP:NADP+ oxidoreductase, EC 1.1.1.0
   NADPH + H+ + 12-methyl-3-oxo-tridecanoyl-ACP <-> NADP + 12-methyl-3-hydroxy-tridecanoyl-ACP  (cytosol)
   Genes: TBhypo3219_CDS_2185 or TBhypo3219_CDS_1639 or TBhypo3219_CDS_2086

49. isohexadecanoyl-phosphatidate cytidylyltransferase, EC 2.7.7.41
   CTP + 1,2-diisohexadecanoyl-sn-glycerol 3-phosphate <-> PPi + CDP-1,2-diisohexadecanoylglycerol  (cytosol)
   Genes: TBhypo3219_CDS_1370

50. isohexadecanoyl-CDPdiacylglycerol:sn-glycerol-3-phosphate 3-phosphatidyltransferase, EC 2.7.8.5
   Glycerol-3-phosphate + CDP-1,2-diisohexadecanoylglycerol <-> CMP + Diisohexadecanoylphosphatidylglycerophosphate  (cytosol)
   Genes: TBhypo3219_CDS_1279 or TBhypo3219_CDS_1496

51. CDP-diacylglycerol synthetase (n-C18:0), EC 2.7.7.41
   CTP + 1,2-dioctadecanoyl-sn-glycerol 3-phosphate <-> PPi + CDP-1,2-dioctadecanoylglycerol  (cytosol)
   Genes: TBhypo3219_CDS_1370

52. Phosphatidylglycerol synthase (n-C18:0), EC 2.7.8.5
   Glycerol-3-phosphate + CDP-1,2-dioctadecanoylglycerol <-> CMP + Phosphatidylglycerophosphate dioctadecanoyl  (cytosol)
   Genes: TBhypo3219_CDS_1279 or TBhypo3219_CDS_1496

53. 3-Oxooctodecanoyl-ACP:malonyl-[acyl-carrier-protein] C-acyltransferase (decarboxylating), EC 2.3.1.0
   H+ + hexadecanoyl-acp + Malonyl-acyl-carrierprotein- -> CO2 + ACP + 3-Oxooctodecanoyl-ACP  (cytosol)
   Genes: TBhypo3219_CDS_2167 and (TBhypo3219_CDS_2084 or TBhypo3219_CDS_2412)

54. 3-Hydroxyoctodecanoyl-ACP:NADP+ oxidoreductase, EC 1.1.1.0
   NADPH + H+ + 3-Oxooctodecanoyl-ACP <-> NADP + 3-Hydroxyoctodecanoyl-ACP  (cytosol)
   Genes: TBhypo3219_CDS_2185 or TBhypo3219_CDS_1639 or TBhypo3219_CDS_2086

55. Peptidoglycan subunit synthesis
   Undecaprenyl-diphospho-N-acetylmuramoyl--N-acetylglucosamine-L-ala-D-glu-meso-2-6-diaminopimeloyl-D-ala-D-ala + Peptidoglycan polymer (n-1 subunits) <-> Bactoprenyl diphosphate + Peptidoglycan polymer (n subunits)  (cytosol)
   Genes: TBhypo3219_CDS_2397

56. NAD kinase (dTTP), EC 2.7.1.23
   NAD + TTP <-> NADP + dTDP  (cytosol)
   Genes: TBhypo3219_CDS_2127

57. 12-methyl-trans-tetra-dec-2-enoyl-ACP:NAD+ oxidoreductase (A-specific), EC 1.3.1.0
   NADH + H+ + 12-methyl-trans-tetra-dec-2-enoyl-ACP -> NAD + 12-methyl-tetra-decanoyl-ACP  (cytosol)
   Genes: TBhypo3219_CDS_1513

58. 12-methyl-tetra-decanoyl-ACP:malonyl-[acyl-carrier-protein] C-acyltransferase (decarboxylating), EC 2.3.1.0
   H+ + Malonyl-acyl-carrierprotein- + 12-methyl-tetra-decanoyl-ACP -> CO2 + ACP + 14-methyl-3-oxo-hexa-decanoyl-ACP  (cytosol)
   Genes: TBhypo3219_CDS_2167 and (TBhypo3219_CDS_2084 or TBhypo3219_CDS_2412)

59. 14-methyl-3-oxo-hexa-decanoyl-ACP:NADP+ oxidoreductase, EC 1.1.1.0
   NADPH + H+ + 14-methyl-3-oxo-hexa-decanoyl-ACP <-> NADP + 14-methyl-3-hydroxy-hexa-decanoyl-ACP  (cytosol)
   Genes: TBhypo3219_CDS_2185 or TBhypo3219_CDS_1639 or TBhypo3219_CDS_2086

60. myristoyl-lipoteichoic acid synthesis (n=24), linked, N-acetylglucosamine substituted, EC 2.7.8.-
   24 UDP-N-acetylglucosamine + Myristoyllipoteichoic acid (n=24), linked, unsubstituted <-> 24 UDP + Myristoyllipoteichoic acid (n=24), linked, N-acetyl-D-glucosamine  (cytosol)
   Genes: TBhypo3219_CDS_1288

61. anteisoheptadecanoyl-lipoteichoic acid synthesis (n=24), linked, N-acetylglucosamine substituted, EC 2.7.8.-
   24 UDP-N-acetylglucosamine + Anteisoheptadecanoyllipoteichoic acid (n=24), linked, unsubstituted <-> 24 UDP + Anteisoheptadecanoyllipoteichoic acid (n=24), linked, N-acetyl-D-glucosamine  (cytosol)
   Genes: TBhypo3219_CDS_1288

62. trans-Octodec-2-enoyl-ACP:NAD+ oxidoreductase (A-specific), EC 1.3.1.0
   NADH + H+ + trans-Octodec-2-enoyl-ACP -> NAD + Octodecanoyl-ACP  (cytosol)
   Genes: TBhypo3219_CDS_1513

63. glycerol-3-phosphate acyltransferase (C16:0), EC 2.3.1.15
   Glycerol-3-phosphate + Palmitoyl-ACP -> ACP + 1-hexadecanoyl-sn-glycerol 3-phosphate  (cytosol)
   Genes: unknown gene and (TBhypo3219_CDS_2422 or TBhypo3219_CDS_2421)

64. 13-methyl-trans-tetra-dec-2-enoyl-ACP:NAD+ oxidoreductase (A-specific), EC 1.3.1.0
   NADH + H+ + 13-methyl-trans-tetra-dec-2-enoyl-ACP -> NAD + 13-methyl-tetra-decanoyl-ACP  (cytosol)
   Genes: TBhypo3219_CDS_1513

65. 13-methyl-tetra-decanoyl-ACP:malonyl-[acyl-carrier-protein] C-acyltransferase (decarboxylating), EC 2.3.1.0
   H+ + Malonyl-acyl-carrierprotein- + 13-methyl-tetra-decanoyl-ACP -> CO2 + ACP + 15-methyl-3-oxo-hexa-decanoyl-ACP  (cytosol)
   Genes: TBhypo3219_CDS_2167 and (TBhypo3219_CDS_2084 or TBhypo3219_CDS_2412)

66. 15-methyl-3-oxo-hexa-decanoyl-ACP:NADP+ oxidoreductase, EC 1.1.1.0
   NADPH + H+ + 15-methyl-3-oxo-hexa-decanoyl-ACP <-> NADP + 15-methyl-3-hydroxy-hexa-decanoyl-ACP  (cytosol)
   Genes: TBhypo3219_CDS_2185 or TBhypo3219_CDS_1639 or TBhypo3219_CDS_2086

67. 6-methyl-trans-oct-2-enoyl-ACP:NAD+ oxidoreductase (A-specific), EC 1.3.1.0
   NADH + H+ + 6-methyl-trans-oct-2-enoyl-ACP -> NAD + 6-methyl-octanoyl-ACP  (cytosol)
   Genes: TBhypo3219_CDS_1513

68. 6-methyl-octanoyl-ACP:malonyl-[acyl-carrier-protein] C-acyltransferase (decarboxylating), EC 2.3.1.0
   H+ + Malonyl-acyl-carrierprotein- + 6-methyl-octanoyl-ACP -> CO2 + ACP + 8-methyl-3-oxo-decanoyl-ACP  (cytosol)
   Genes: TBhypo3219_CDS_2167 and (TBhypo3219_CDS_2084 or TBhypo3219_CDS_2412)

69. 8-methyl-3-oxo-decanoyl-ACP:NADP+ oxidoreductase, EC 1.1.1.0
   NADPH + H+ + 8-methyl-3-oxo-decanoyl-ACP <-> NADP + 8-methyl-3-hydroxy-decanoyl-ACP  (cytosol)
   Genes: TBhypo3219_CDS_2185 or TBhypo3219_CDS_1639 or TBhypo3219_CDS_2086

70. anteisoheptadecanoyl-phosphatidate cytidylyltransferase, EC 2.7.7.41
   CTP + 1,2-dianteisoheptadecanoyl-sn-glycerol 3-phosphate <-> PPi + CDP-1,2-dianteisoheptadecanoylglycerol  (cytosol)
   Genes: TBhypo3219_CDS_1370

71. anteisoheptadecanoyl-CDPdiacylglycerol:sn-glycerol-3-phosphate 3-phosphatidyltransferase, EC 2.7.8.5
   Glycerol-3-phosphate + CDP-1,2-dianteisoheptadecanoylglycerol <-> CMP + Dianteisoheptadecanoylphosphatidylglycerophosphate  (cytosol)
   Genes: TBhypo3219_CDS_1279 or TBhypo3219_CDS_1496

72. succinate dehyrdogenase
   FADH2 + Ubiquinone-8 -> FAD + Ubiquinol-8  (cytosol)
   Genes: TBhypo3219_CDS_1854 and TBhypo3219_CDS_1853

73. 10-methyl-trans-dodec-2-enoyl-ACP:NAD+ oxidoreductase (A-specific), EC 1.3.1.0
   NADH + H+ + 10-methyl-trans-dodec-2-enoyl-ACP -> NAD + 10-methyl-dodecanoyl-ACP  (cytosol)
   Genes: TBhypo3219_CDS_1513

74. 10-methyl-dodecanoyl-ACP:malonyl-[acyl-carrier-protein] C-acyltransferase (decarboxylating), EC 2.3.1.0
   H+ + Malonyl-acyl-carrierprotein- + 10-methyl-dodecanoyl-ACP -> CO2 + ACP + 12-methyl-3-oxo-tetra-decanoyl-ACP  (cytosol)
   Genes: TBhypo3219_CDS_2167 and (TBhypo3219_CDS_2084 or TBhypo3219_CDS_2412)

75. 12-methyl-3-oxo-tetra-decanoyl-ACP:NADP+ oxidoreductase, EC 1.1.1.0
   NADPH + H+ + 12-methyl-3-oxo-tetra-decanoyl-ACP <-> NADP + 12-methyl-3-hydroxy-tetra-decanoyl-ACP  (cytosol)
   Genes: TBhypo3219_CDS_2185 or TBhypo3219_CDS_1639 or TBhypo3219_CDS_2086

76. glycerol-3-phosphate acyltransferase (C18:0), EC 2.3.1.15
   Glycerol-3-phosphate + Octadecanoyl-ACP -> ACP + 1-octadecanoyl-sn-glycerol 3-phosphate  (cytosol)
   Genes: unknown gene and (TBhypo3219_CDS_2422 or TBhypo3219_CDS_2421)

77. CDP-diacylglycerol synthetase (n-C14:1), EC 2.7.7.41
   CTP + 1,2-ditetradec-7-enoyl-sn-glycerol 3-phosphate <-> PPi + CDP-1,2-ditetradec-7-enoylglycerol  (cytosol)
   Genes: TBhypo3219_CDS_1370

78. Phosphatidylglycerol synthase (n-C14:1), EC 2.7.8.5
   Glycerol-3-phosphate + CDP-1,2-ditetradec-7-enoylglycerol <-> CMP + Phosphatidylglycerophosphate ditetradec-7-enoyl  (cytosol)
   Genes: TBhypo3219_CDS_1279 or TBhypo3219_CDS_1496

79. 2-Acetolactate methylmutase, EC 5.4.99.3
   ALCTT <-> 2-Oxo-3-hydroxyisovalerate  (cytosol)
   Genes: TBhypo3219_CDS_1759

80. CDP-diacylglycerol synthetase (n-C16:0), EC 2.7.7.41
   CTP + 1,2-dihexadecanoyl-sn-glycerol 3-phosphate <-> PPi + CDP-1,2-dihexadecanoylglycerol  (cytosol)
   Genes: TBhypo3219_CDS_1370

81. Phosphatidylglycerol synthase (n-C16:0), EC 2.7.8.5
   Glycerol-3-phosphate + CDP-1,2-dihexadecanoylglycerol <-> CMP + Phosphatidylglycerophosphate dihexadecanoyl  (cytosol)
   Genes: TBhypo3219_CDS_1279 or TBhypo3219_CDS_1496

82. CDP-diacylglycerol synthetase (n-C18:1), EC 2.7.7.41
   CTP + 1,2-dioctadec-11-enoyl-sn-glycerol 3-phosphate <-> PPi + CDP-1,2-dioctadec-11-enoylglycerol  (cytosol)
   Genes: TBhypo3219_CDS_1370

83. Phosphatidylglycerol synthase (n-C18:1), EC 2.7.8.5
   Glycerol-3-phosphate + CDP-1,2-dioctadec-11-enoylglycerol <-> CMP + Phosphatidylglycerophosphate dioctadec-11-enoyl  (cytosol)
   Genes: TBhypo3219_CDS_1279 or TBhypo3219_CDS_1496

84. isohexadecanoyl-lipoteichoic acid synthesis (n=24), linked, N-acetylglucosamine substituted, EC 2.7.8.-
   24 UDP-N-acetylglucosamine + Isohexadecanoyllipoteichoic acid (n=24), linked, unsubstituted <-> 24 UDP + Isohexadecanoyllipoteichoic acid (n=24), linked, N-acetyl-D-glucosamine  (cytosol)
   Genes: TBhypo3219_CDS_1288

85. stearoyl-lipoteichoic acid synthesis (n=24), linked, N-acetylglucosamine substituted, EC 2.7.8.-
   24 UDP-N-acetylglucosamine + Stearoyllipoteichoic acid (n=24), linked, unsubstituted <-> 24 UDP + Stearoyllipoteichoic acid (n=24), linked, N-acetyl-D-glucosamine  (cytosol)
   Genes: TBhypo3219_CDS_1288

86. 7-methyl-trans-oct-2-enoyl-ACP:NAD+ oxidoreductase (A-specific), EC 1.3.1.0
   NADH + H+ + 7-methyl-trans-oct-2-enoyl-ACP -> NAD + 7-methyl-octanoyl-ACP  (cytosol)
   Genes: TBhypo3219_CDS_1513

87. 7-methyl-octanoyl-ACP:malonyl-[acyl-carrier-protein] C-acyltransferase (decarboxylating), EC 2.3.1.0
   H+ + Malonyl-acyl-carrierprotein- + 7-methyl-octanoyl-ACP -> CO2 + ACP + 9-methyl-3-oxo-decanoyl-ACP  (cytosol)
   Genes: TBhypo3219_CDS_2167 and (TBhypo3219_CDS_2084 or TBhypo3219_CDS_2412)

88. 9-methyl-3-oxo-decanoyl-ACP:NADP+ oxidoreductase, EC 1.1.1.0
   NADPH + H+ + 9-methyl-3-oxo-decanoyl-ACP <-> NADP + 9-methyl-3-hydroxy-decanoyl-ACP  (cytosol)
   Genes: TBhypo3219_CDS_2185 or TBhypo3219_CDS_1639 or TBhypo3219_CDS_2086

89. 15-methyl-trans-hexa-dec-2-enoyl-ACP:NAD+ oxidoreductase (A-specific), EC 1.3.1.0
   NADH + H+ + 15-methyl-trans-hexa-dec-2-enoyl-ACP -> NAD + 15-methyl-hexa-decanoyl-ACP  (cytosol)
   Genes: TBhypo3219_CDS_1513